Cardiolipin Biosynthesis CL(15:0/15:0/18:1(9Z)/22:0) (SMP0010614, PW011472)

Organism: Saccharomyces cerevisiae
Category: Metabolic

Steps:
1. Hydrogen Ion + Glycerone phosphate + NADPH => NADP + Glycerol 3-phosphate
2. (2E)-Hexadecenoyl-CoA + Glycerol 3-phosphate => Coenzyme A + 1-palmitoylglycerol 3-phosphate; catalysed by Glycerol-3-phosphate O-acyltransferase (GPT2, SCT1)
3. Palmityl-CoA + 1-palmitoylglycerol 3-phosphate => Coenzyme A + PA(15:0/15:0); catalysed by oleoyl-CoA: lysophosphatidate acyltransferase (LOA1, ALE1, TGL4, SLC1, TGL5)
4. Transport: PA(15:0/15:0) [Mitochondrial Outer Membrane] => PA(15:0/15:0) [Inner Membrane]; transporter: Ups1/Mdm35p heterodimer (UPS1, MDM35)
5. Transport: PA(15:0/15:0) [Endoplasmic Reticulum] => PA(15:0/15:0) [Mitochondrial Outer Membrane]; transporter: ERMES COMPLEX (MMM1, MDM12, MDM10, MDM34)
6. Cytidine triphosphate + Hydrogen Ion + PA(15:0/15:0) => CDP-DG(15:0/15:0) + Pyrophosphate; catalysed by Phosphatidate cytidylyltransferase (CDS1, TAM41); EC 2.7.7.41
7. CDP-DG(15:0/15:0) + Glycerol 3-phosphate => Cytidine monophosphate + PGP(15:0/15:0) + Hydrogen Ion; catalysed by CDP-diacylglycerol--glycerol-3-phosphate 3-phosphatidyltransferase (PGS1); EC 2.7.8.5
8. Water + PGP(15:0/15:0) => PG(15:0/15:0) + Phosphate; catalysed by Phosphatidylglycerophosphatase GEP4, mitochondrial (GEP4); EC 3.1.3.27
9. CDP-DG(18:1(9Z)/22:0) + PG(15:0/15:0) => Cytidine monophosphate + Hydrogen Ion + CL(15:0/15:0/18:1(9Z)/22:0); catalysed by Cardiolipin synthase (CMP-forming) (CRD1); EC 2.7.8.41
10. CL(15:0/15:0/18:1(9Z)/22:0) => CL(15:0/15:0/18:1(9Z)/22:0) (the change is not specified)
11. CL(15:0/15:0/18:1(9Z)/22:0) => 1-MLCL(0:0/16:0/16:0/16:0); catalysed by lipase Cldp1 (CENPK1137D_3078)
12. 1-MLCL(0:0/16:0/16:0/16:0) => 2-MLCL(16:0/16:0/16:0/0:0)
13. 2-MLCL(16:0/16:0/16:0/0:0) => 2-MLCL(16:0/16:0/16:0/0:0) (the change is not specified)
14. 2-MLCL(16:0/16:0/16:0/0:0) => CL(15:0/15:0/18:1(9Z)/22:0); catalysed by transacylase Taz1p (CENPK1137D_1833)

Proteins:
Glycerol-3-phosphate O-acyltransferase 2 (GPT2, P36148); Glycerol-3-phosphate O-acyltransferase 1 (SCT1, P32784); acyl-CoA:lyso-phospholipid acyltransferase (ALE1, Q08548); Probable 1-acyl-sn-glycerol-3-phosphate acyltransferase (SLC1, P33333); Lipase 4 (TGL4, P36165); Lysophosphatidic acid:oleoyl-CoA acyltransferase 1 (LOA1, Q06508); Lipase 5 (TGL5, Q12043); CDP-diacylglycerol--glycerol-3-phosphate 3-phosphatidyltransferase (PGS1, P25578); Phosphatidate cytidylyltransferase, mitochondrial (TAM41, P53230); Phosphatidylglycerophosphatase GEP4, mitochondrial (GEP4, P38812); Protein UPS1, mitochondrial (UPS1, Q05776); Mitochondrial distribution and morphology protein 34 (MDM34, P53083); Phosphatidate cytidylyltransferase (CDS1, P38221); Mitochondrial distribution and morphology protein 35 (MDM35, O60200); Maintenance of mitochondrial morphology protein 1 (MMM1, P41800); Mitochondrial distribution and morphology protein 10 (MDM10, P18409); Mitochondrial distribution and morphology protein 12 (MDM12, Q92328); Cardiolipin synthase (CMP-forming) (CRD1, Q07560); lipase Cldp1 (CENPK1137D_3078, N1P9W4); transacylase Taz1p (CENPK1137D_1833, N1NWI7)

Metabolites:
(2E)-Hexadecenoyl-CoA; 1-MLCL(0:0/16:0/16:0/16:0); 1-palmitoylglycerol 3-phosphate; 2-MLCL(16:0/16:0/16:0/0:0); CDP-DG(15:0/15:0); CDP-DG(18:1(9Z)/22:0); CL(15:0/15:0/18:1(9Z)/22:0); Coenzyme A; Cytidine monophosphate; Cytidine triphosphate; Glycerol 3-phosphate; Glycerone phosphate; Hydrogen Ion; NADP; NADPH; PA(15:0/15:0); PG(15:0/15:0); PGP(15:0/15:0); Palmityl-CoA; Phosphate; Pyrophosphate; Water

Summary:
The biosynthesis of cardiolipin (CL) begins in the endoplasmic reticulum. Glycerone phosphate interacts with an NADPH resulting in the release of NADP and glycerol 3-phosphate. Glycerol 3-phosphate reacts with glycerol-3-phosphate O-acyltransferase resulting in the release of 1-acyl-sn-glycerol 3-phosphate (lysophosphatidic acid or LysoPA). The resulting compound reacts with an acyl-CoA via lysophosphatidate acyltransferase, resulting in the release of a phosphatidic acid (PA or 1,2-diacyl-sn-glycerol 3-phosphate). Phosphatidic acid is transported to the mitochondrial outer membrane. Once in, it gets transported into the mitochondrial inner membrane. The phosphatidic acid reacts with cytidine triphosphate through a phosphatidate cytidyltransferase resulting in the release of a CDP-diacylglycerol (CDP-DG). The resulting compound reacts with a glycerol 3-phosphate through a CDP-diacylglycerol-glycerol-3-phosphate 3-phosphatidyltransferase resulting in the release of cytidine monophosphate and phosphatidylglycerophosphate (PGP). PGP reacts with phosphatidylglycerophosphatase GEP4 resulting in the release of phosphatidylglycerol (PG). PG reacts with a CDP-DG through a cardiolipin synthase resulting in the release of CL and cytidine monophosphate. Cardiolipin remodelling begins with the removal of an acyl chain to form 1-monolysocardiolipin (1-MLCL) via the lipase Cld1p. This is followed by the enzyme Taz1p transferring an acyl chain from a phospholipid (e.g. phosphatidylcholine) to reform cardiolipin.